Biotin metabolism in Campylobacter jejuni subsp. jejuni 00-2544
Subsystem of 1383068.3 (emmamglass/PATHGENN), a genome-scale metabolic model of Campylobacter jejuni subsp. jejuni 00-2544. It holds 7 reactions and 7 genes.
The model file names no subsystems; reactions are grouped by the subsystem or pathway that their identifiers have in BiGG, VMH, KEGG or MetaCyc, so a group may be only a fragment of its pathway.
The model names genes by KEGG entries, such as kpul:GXN76_01950. These are probably homologs, not this organism's own genes.

1. S-Adenosyl-L-Methionine:Malonyl-Coa O-Methyltransferase, EC 2.1.1.197
   Malonyl-CoA + S-Adenosyl-L-methionine ⇌ Malonyl-CoA methyl ester + S-Adenosyl-homocysteine  (cytosol)
   Genes: kpul:GXN76_01950 or cje:Cj0304c

2. Biotin:CoA ligase (AMP-forming), EC 6.2.1.11, 6.3.4.10, 6.3.4.11
   BIOT + ATP → Biotinyl-5-AMP + PPi  (cytosol)
   Genes: cje:Cj0099

3. Biotinyl-5'-AMP:apo-[carboxylase] ligase (AMP-forming), EC 6.3.4.10, 6.3.4.11, 6.3.4.15
   Apo-[carboxylase] + Biotinyl-5-AMP ⇌ Holo-[carboxylase] + AMP + 2 H+  (cytosol)
   Genes: cje:Cj0099

4. Pimelyl-[Acyl-Carrier Protein] Methyl Ester Hydrolase, EC 3.1.1.85
   O-[S-(6-methoxycarbonylhexanoyl)pantetheine-4'-phosphoryl]-L-serine(1-) residue + H2O ⇌ 7-Hydroxy-7-oxoheptanoyl-[acyl-carrier protein] + Methanol  (cytosol)
   Genes: cje:Cj0305c

5. 6-Carboxyhexanoyl-Coa:L-Alanine C-Carboxyhexanoyltransferase (Decarboxylating), EC 2.3.1.47
   Pimeloyl-CoA + L-Alanine + H+ ⇌ 8-Amino-7-oxononanoate + CoA + CO2  (cytosol)
   Genes: cje:Cj0306c

6. 7,8-diaminonanoate transaminase, EC 2.6.1.62
   S-Adenosyl-L-methionine + 8-Amino-7-oxononanoate ⇌ S-Adenosyl-4-methylthio-2-oxobutanoate + 7-8-Diaminononanoate  (cytosol)
   Genes: cje:Cj0307

7. 7,8-Diaminononanoate:carbon-dioxide cyclo-ligase, EC 6.3.3.3
   7-8-Diaminononanoate + ATP + CO2 → Dethiobiotin + ADP + Phosphate + 3 H+  (cytosol)
   Genes: cje:Cj0308c

Genes: kpul:GXN76_01950, cje:Cj0304c, cje:Cj0099, cje:Cj0308c, cje:Cj0305c, cje:Cj0306c, cje:Cj0307